Reactions with no subsystem in Klebsiella pneumoniae subsp. pneumoniae (strain ATCC 700721 / MGH 78578)
Subsystem of Path2Models BMID000000140525, a genome-scale metabolic model of Klebsiella pneumoniae subsp. pneumoniae (strain ATCC 700721 / MGH 78578). It holds 23 reactions and 64 genes.

1. succinate:acceptor oxidoreductase (MNXR56677_i), EC 1.3.99.1
   AH2 + fumarate(2-) ⇌ succinate(2-) + an oxidized electron acceptor  (intracellular)
   Genes: KPN_00728 or KPN_00729 or KPN_00730 or KPN_00731 or KPN_01548 or KPN_04550 or KPN_04551 or KPN_04552 or KPN_04553

2. R02508 (MNXR15065_i), EC 2.5.1.48
   H(+) + succinate(2-) + cystathionine ⇌ L-cysteine zwitterion + O-succinyl-L-homoserinate(1-)  (intracellular)
   Genes: KPN_04233

3. O3-acetyl-L-serine:thiosulfate 2-amino-2-carboxyethyltransferase (reducing, L-cysteine-forming) (MNXR15807_i), EC 2.5.1.47, 2.5.1.49, 4.2.99.8
   H(+) + thioredoxin + trioxidosulfanidosulfate(1-) + O-acetyl-L-serine zwitterion ⇌ thioredoxin disulfide + acetate + L-cysteine zwitterion + HSO(3)(-)  (intracellular)
   Genes: KPN_00409 or KPN_02761 or KPN_02769

4. citrate oxaloacetate-lyase (forming acetate from the pro-S carboxymethyl group of citrate) (MNXR1171_i), EC 4.1.3.6
   citrate ⇌ acetate + oxaloacetate  (intracellular)
   Genes: KPN_00035 or KPN_00036 or KPN_00037 or KPN_00489 or KPN_00727

5. Glycerol hydro-lyase (MNXR14730_i), EC 4.2.1.30
   H2O + lactaldehyde ⇌ alditol  (intracellular)
   Genes: KPN_03487 or KPN_03488 or KPN_03489

6. methanol:hydrogen-peroxide oxidoreductase (MNXR4427_i), EC 1.11.1.21, 1.11.1.6, 1.11.1.7
   2 H2O + formaldehyde ⇌ methanol + hydrogen peroxide  (intracellular)
   Genes: KPN_01236 or KPN_01819

7. R07462 (MNXR17316_i), EC 2.7.7.73
   C15814 ⇌ C15815  (intracellular)
   Genes: KPN_04374

8. R07465 (MNXR17319_i)
   2-iminoacetate + C15815 + L-tyrosine zwitterion ⇌ 4-methyl-5-(2-phosphonatooxyethyl)thiazole(2-)  (intracellular)
   Genes: KPN_04372

9. R07464 (MNXR17318_i)
   4-methyl-5-(2-phosphonatooxyethyl)thiazole(2-) ⇌ C15815 + 1-deoxy-D-xylulose 5-phosphate(2-) + L-tyrosine zwitterion  (intracellular)
   Genes: KPN_04372 or KPN_04371

10. Cystathionine L-homocysteine-lyase (deaminating) (MNXR14767_i), EC 4.4.1.8
   H2O + cystathionine ⇌ homocysteine zwitterion + NH4(+) + pyruvate  (intracellular)
   Genes: KPN_01511 or KPN_03428

11. 2-Acetolactate pyruvate-lyase (carboxylating) (MNXR56370_i), EC 2.2.1.6
   pyruvate + 2-Hydroxyethyl-ThPP ⇌ H(+) + 2-acetyllactate + Thiamine diphosphate  (intracellular)
   Genes: KPN_00082 or KPN_00083 or KPN_02060 or KPN_03085 or KPN_03360 or KPN_04073 or KPN_04074 or KPN_04267 or KPN_04268

12. pyruvate:NAD+ 2-oxidoreductase (CoA-acetylating) (MNXR4132_i), EC 1.2.1.-, 1.2.1.51, 1.2.4.1, 1.8.1.4, 2.3.1.12
   CoA + pyruvate + NAD(+) ⇌ NADH(2-) + CO(2) + acetyl-CoA(4-)  (intracellular)
   Genes: KPN_00118 or KPN_00119 or KPN_00120 or KPN_00857 or KPN_00931 or KPN_02292

13. Acetyl-CoA:carbon-dioxide ligase (ADP-forming) (MNXR48676_i), EC 6.4.1.2
   acetyl-CoA(4-) + Carboxybiotin-carboxyl-carrier protein ⇌ malonyl-CoA(5-) + Holo-[carboxylase]  (intracellular)
   Genes: KPN_00198 or KPN_02706 or KPN_03664 or KPN_03665

14. biotin-carboxyl-carrier-protein:carbon-dioxide ligase (ADP-forming) (MNXR48675_i), EC 6.3.4.14
   ATP + bicarbonate + Holo-[carboxylase] ⇌ Carboxybiotin-carboxyl-carrier protein + ADP + phosphate  (intracellular)
   Genes: KPN_03665 or KPN_00198 or KPN_02706 or KPN_03664

15. 2-Oxoglutarate dehydrogenase complex (MNXR595_i), EC 1.2.1.52, 1.2.4.2, 1.8.1.4, 2.3.1.61
   CoA + 2-oxoglutarate + NAD(+) ⇌ NADH(2-) + CO(2) + succinyl-CoA(5-)  (intracellular)
   Genes: KPN_00120 or KPN_00732 or KPN_00733

16. 2-oxoglutarate:[dihydrolipoyllysine-residue succinyltransferase]-lipoyllysine 2-oxidoreductase (decarboxylating, acceptor-succinylating) (MNXR48458_i), EC 1.2.4.2
   2 H(+) + 2-oxoglutarate + Enzyme N6-(lipoyl)lysine ⇌ CO(2) + [Dihydrolipoyllysine-residue succinyltransferase] S-succinyldihydrolipoyllysine  (intracellular)
   Genes: KPN_00120 or KPN_00732 or KPN_00733

17. R09094 (MNXR55423_i)
   H(+) + formate ⇌ CO(2) + H2  (intracellular)
   Genes: KPN_01865 or KPN_01866 or KPN_01867 or KPN_02090 or KPN_04188 or KPN_04189 or KPN_04190 or KPN_04482

18. RXN-13158.c (MNXR5662_i), EC 1.1.1.85
   NAD(+) + (2R,3S)-3-isopropylmalate(2-) ⇌ NADH(2-) + CO(2) + 4-methyl-2-oxopentanoate  (intracellular)
   Genes: KPN_00079

19. 2-Propyn-1-al:NAD+ oxidoreductase (MNXR15207_i), EC 1.2.1.3
   H2O + prop-2-ynal + NAD(+) ⇌ 2 H(+) + NADH(2-) + propynoate  (intracellular)
   Genes: KPN_02991

20. L-Histidinol:NAD+ oxidoreductase (MNXR2968_i), EC 1.1.1.23
   3 H(+) + 2 NADH(2-) + L-histidine zwitterion ⇌ L-histidinol(1+) + H2O + 2 NAD(+)  (intracellular)
   Genes: KPN_02476

21. citrate hydroxymutase (MNXR30608_i), EC 4.2.1.3
   isocitrate(3-) ⇌ citrate  (intracellular)
   Genes: KPN_00124 or KPN_01272

22. 3-isopropylmalate dehydratase (MNXR6217_i), EC 4.2.1.33
   (2S)-2-isopropylmalate(2-) ⇌ (2R,3S)-3-isopropylmalate(2-)  (intracellular)
   Genes: KPN_00078 or KPN_00077

23. BIOMASS_REACTION
   glycine + L-tyrosine zwitterion + L-aspartate(1-) + L-lysinium(1+) + L-threonine zwitterion + L-isoleucine zwitterion + L-leucine zwitterion + L-valine zwitterion + L-argininium(1+) + L-asparagine zwitterion + glutamate(1-) + L-glutamine zwitterion + L-proline + L-histidine zwitterion + L-alanine zwitterion + L-serine + L-cysteine zwitterion + L-methionine zwitterion + L-phenylalanine + L-tryptophan zwitterion + AMP + GMP(3-) + CMP + UMP(2-) + dAMP + dGMP(2-) + dCMP(2-) + dTMP + glycogen + ATP → ADP + phosphate + biomass  (biomass)